Pathway: Biosynthesis of cofactors - Pseudomonas viridiflava (part 1 of 2)
KEGG pathway pvd01240
Organism: Pseudomonas viridiflava (Prokaryotes > Bacteria > other Gammaproteobacteria > Pseudomonas)
The steps and any description are KEGG's general ones. This genome's genes are matched to them by orthology.
Only part of this genome's gene assignments is listed here.
Class: Pathway map

## Heme biosynthesis, plants and bacteria, glutamate => heme (module M00121, complete in this genome)
1. L-Glutamate => L-Glutamyl-tRNA(Glu). tRNA(Glu) + L-Glutamate + ATP <=> L-Glutamyl-tRNA(Glu) + Diphosphate + AMP (R05578, EC 6.1.1.17). Catalysed by glutamyl-tRNA synthetase: gltX (CFBP1590__2024).
2. L-Glutamyl-tRNA(Glu) => (S)-4-Amino-5-oxopentanoate. L-Glutamyl-tRNA(Glu) + NADPH + H+ <=> (S)-4-Amino-5-oxopentanoate + tRNA(Glu) + NADP+ (R04109, EC 1.2.1.70). Catalysed by glutamyl-tRNA reductase: hemA (CFBP1590__4409).
3. (S)-4-Amino-5-oxopentanoate => 5-Aminolevulinate. 5-Aminolevulinate <=> (S)-4-Amino-5-oxopentanoate (R02272, EC 5.4.3.8). Catalysed by glutamate-1-semialdehyde 2,1-aminomutase: hemL (CFBP1590__4686).
4. 5-Aminolevulinate => Porphobilinogen. 2 5-Aminolevulinate <=> Porphobilinogen + 2 H2O (R00036, EC 4.2.1.24). Catalysed by porphobilinogen synthase: hemB (CFBP1590_0283).
5. Porphobilinogen => Hydroxymethylbilane. 4 Porphobilinogen + H2O <=> Hydroxymethylbilane + 4 Ammonia (R00084, EC 2.5.1.61). Catalysed by hydroxymethylbilane synthase: hemC (CFBP1590_0263).
6. Hydroxymethylbilane => Uroporphyrinogen III. Hydroxymethylbilane <=> Uroporphyrinogen III + H2O (R03165, EC 4.2.1.75). Catalysed by uroporphyrinogen-III synthase: hemD (CFBP1590_0264).
7. Uroporphyrinogen III => Coproporphyrinogen III. Uroporphyrinogen III <=> Coproporphyrinogen III + 4 CO2 (R03197, EC 4.1.1.37). Catalysed by uroporphyrinogen decarboxylase: hemE (CFBP1590__4962).
8. Coproporphyrinogen III => Protoporphyrinogen IX. Coproporphyrinogen III + Oxygen <=> Protoporphyrinogen IX + 2 CO2 + 2 H2O (R03220, EC 1.3.3.3). Catalysed by coproporphyrinogen III oxidase: hemF (CFBP1590_0101). Alternatively: Coproporphyrinogen III + 2 S-Adenosyl-L-methionine <=> Protoporphyrinogen IX + 2 CO2 + 2 L-Methionine + 2 5'-Deoxyadenosine (R06895, EC 1.3.98.3). Catalysed by oxygen-independent coproporphyrinogen III oxidase: hemN (CFBP1590__1862).
9. Protoporphyrinogen IX => Protoporphyrin. Protoporphyrinogen IX + 3 Acceptor <=> Protoporphyrin + 3 Reduced acceptor (R12605, EC 1.3.99.-). Catalysed by protoporphyrinogen IX oxidase: CFBP1590_0713.
10. Protoporphyrin => Heme. Protoporphyrin + Fe2+ <=> Heme + 2 H+ (R00310, EC 4.98.1.1). Catalysed by protoporphyrin/coproporphyrin ferrochelatase: hemH (CFBP1590__4390).

## Cobalamin biosynthesis, cobyrinate a,c-diamide => cobalamin (module M00122, complete in this genome)
1. Cob(II)yrinate a,c diamide => Adenosyl cobyrinate a,c diamide. 2 ATP + 2 Cob(II)yrinate a,c diamide + [Reduced NADPH---hemoprotein reductase] <=> 2 Triphosphate + 2 Adenosyl cobyrinate a,c diamide + [Oxidized NADPH---hemoprotein reductase] (R12184, EC 2.5.1.17). Catalysed by cob(I)alamin adenosyltransferase: CFBP1590__1185; cob(I)alamin adenosyltransferase: cobO (CFBP1590__1583).
2. Adenosyl cobyrinate a,c diamide => Adenosyl cobyrinate hexaamide. Adenosyl cobyrinate a,c diamide + 4 L-Glutamine + 4 ATP + 4 H2O <=> Adenosyl cobyrinate hexaamide + 4 L-Glutamate + 4 Orthophosphate + 4 ADP (R05225, EC 6.3.5.10). Catalysed by adenosylcobyric acid synthase: cobQ (CFBP1590__1588).
3. Adenosyl cobyrinate hexaamide => Adenosyl cobinamide. ATP + Adenosyl cobyrinate hexaamide + (R)-1-Aminopropan-2-ol <=> ADP + Orthophosphate + Adenosyl cobinamide (R07302, EC 6.3.1.10). Catalysed by cobalamin biosynthesis protein CobC: cobC (CFBP1590__1587); adenosylcobinamide-phosphate synthase: cobD (CFBP1590__1586).
4. Adenosyl cobinamide => Adenosyl cobinamide phosphate. Adenosyl cobinamide + ATP <=> Adenosyl cobinamide phosphate + ADP (R05221, EC 2.7.1.156). Catalysed by adenosylcobinamide kinase / adenosylcobinamide-phosphate guanylyltransferase: cobP (CFBP1590__1589). Alternatively: Adenosyl cobinamide + GTP <=> Adenosyl cobinamide phosphate + GDP (R06558, EC 2.7.1.156). Catalysed by adenosylcobinamide kinase / adenosylcobinamide-phosphate guanylyltransferase: cobP.
  Alternative to steps 3-4: Adenosyl cobyrinate hexaamide => Adenosyl cobinamide phosphate. Adenosyl cobyrinate hexaamide + D-1-Aminopropan-2-ol O-phosphate + ATP <=> Adenosyl cobinamide phosphate + ADP + Orthophosphate (R06529, EC 6.3.1.10). Catalysed by cobalamin biosynthesis protein CobC: cobC; adenosylcobinamide-phosphate synthase: cobD.
5. Adenosyl cobinamide phosphate => Adenosine-GDP-cobinamide. Adenosyl cobinamide phosphate + GTP <=> Adenosine-GDP-cobinamide + Diphosphate (R05222, EC 2.7.7.62). Catalysed by adenosylcobinamide kinase / adenosylcobinamide-phosphate guanylyltransferase: cobP.
6. New starting compound: Dimethylbenzimidazole => N1-(5-Phospho-alpha-D-ribosyl)-5,6-dimethylbenzimidazole. Nicotinate D-ribonucleotide + Dimethylbenzimidazole <=> Nicotinate + N1-(5-Phospho-alpha-D-ribosyl)-5,6-dimethylbenzimidazole + H+ (R04148, EC 2.4.2.21). Catalysed by nicotinate-nucleotide--dimethylbenzimidazole phosphoribosyltransferase: cobT (CFBP1590__1590).
7. N1-(5-Phospho-alpha-D-ribosyl)-5,6-dimethylbenzimidazole => alpha-Ribazole. N1-(5-Phospho-alpha-D-ribosyl)-5,6-dimethylbenzimidazole + H2O <=> alpha-Ribazole + Orthophosphate (R04594, EC 3.1.3.73). Catalysed by alpha-ribazole phosphatase: CFBP1590__1591.
8. Adenosine-GDP-cobinamide + alpha-Ribazole => Cobamide coenzyme. Cobamide coenzyme + GMP <=> Adenosine-GDP-cobinamide + alpha-Ribazole (R05223, EC 2.7.8.26). Catalysed by adenosylcobinamide-GDP ribazoletransferase: cobS (CFBP1590__1592).

## Pimeloyl-ACP biosynthesis, BioC-BioH pathway, malonyl-ACP => pimeloyl-ACP (module M00572, complete in this genome)
1. Malonyl-[acyl-carrier protein] => Malonyl-[acp] methyl ester. S-Adenosyl-L-methionine + Malonyl-[acyl-carrier protein] <=> S-Adenosyl-L-homocysteine + Malonyl-[acp] methyl ester (R09543, EC 2.1.1.197). Catalysed by malonyl-CoA O-methyltransferase: bioC (CFBP1590_0568).
2. Malonyl-[acp] methyl ester => 3-Ketoglutaryl-[acp] methyl ester. Malonyl-[acp] methyl ester + Malonyl-[acyl-carrier protein] <=> 3-Ketoglutaryl-[acp] methyl ester + CO2 + Acyl-carrier protein (R10115, EC 2.3.1.179, 2.3.1.41). Catalysed by 3-oxoacyl-[acyl-carrier-protein] synthase I: CFBP1590_0444, fabB (CFBP1590__2067); 3-oxoacyl-[acyl-carrier-protein] synthase II: CFBP1590_0441, fabF (CFBP1590__3619), fabF (CFBP1590__3810).
3. 3-Ketoglutaryl-[acp] methyl ester => 3-Hydroxyglutaryl-[acp] methyl ester. 3-Ketoglutaryl-[acp] methyl ester + NADPH + H+ <=> 3-Hydroxyglutaryl-[acp] methyl ester + NADP+ (R10116, EC 1.1.1.100). Catalysed by 3-oxoacyl-[acyl-carrier protein] reductase: fabG (CFBP1590_0442), CFBP1590_0904, CFBP1590__1194, CFBP1590__1356, bdcA (CFBP1590__1948), fabG (CFBP1590__3812).
4. 3-Hydroxyglutaryl-[acp] methyl ester => Enoylglutaryl-[acp] methyl ester. 3-Hydroxyglutaryl-[acp] methyl ester <=> Enoylglutaryl-[acp] methyl ester + H2O (R10117, EC 4.2.1.59). Catalysed by 3-hydroxyacyl-[acyl-carrier-protein] dehydratase: fabZ (CFBP1590__4035).
5. Enoylglutaryl-[acp] methyl ester => Glutaryl-[acp] methyl ester. Enoylglutaryl-[acp] methyl ester + NADPH + H+ <=> Glutaryl-[acp] methyl ester + NADP+ (R10118, EC 1.3.1.10). Catalysed by enoyl-[acyl-carrier protein] reductase I: fabI (CFBP1590__3711).
6. Glutaryl-[acp] methyl ester => 3-Ketopimeloyl-[acp] methyl ester. Glutaryl-[acp] methyl ester + Malonyl-[acyl-carrier protein] <=> 3-Ketopimeloyl-[acp] methyl ester + CO2 + Acyl-carrier protein (R10119, EC 2.3.1.179, 2.3.1.41). Catalysed by 3-oxoacyl-[acyl-carrier-protein] synthase I: CFBP1590_0444, fabB; 3-oxoacyl-[acyl-carrier-protein] synthase II: CFBP1590_0441, fabF.
7. 3-Ketopimeloyl-[acp] methyl ester => 3-Hydroxypimeloyl-[acp] methyl ester. 3-Ketopimeloyl-[acp] methyl ester + NADPH + H+ <=> 3-Hydroxypimeloyl-[acp] methyl ester + NADP+ (R10120, EC 1.1.1.100). Catalysed by 3-oxoacyl-[acyl-carrier protein] reductase: fabG, CFBP1590_0904, CFBP1590__1194, CFBP1590__1356, bdcA.
8. 3-Hydroxypimeloyl-[acp] methyl ester => Enoylpimeloyl-[acp] methyl ester. 3-Hydroxypimeloyl-[acp] methyl ester <=> Enoylpimeloyl-[acp] methyl ester + H2O (R10121, EC 4.2.1.59). Catalysed by 3-hydroxyacyl-[acyl-carrier-protein] dehydratase: fabZ.
9. Enoylpimeloyl-[acp] methyl ester => Pimeloyl-[acyl-carrier protein] methyl ester. Enoylpimeloyl-[acp] methyl ester + NADPH + H+ <=> Pimeloyl-[acyl-carrier protein] methyl ester + NADP+ (R10122, EC 1.3.1.10). Catalysed by enoyl-[acyl-carrier protein] reductase I: fabI.
10. Pimeloyl-[acyl-carrier protein] methyl ester => Pimeloyl-[acyl-carrier protein]. Pimeloyl-[acyl-carrier protein] methyl ester + H2O <=> Pimeloyl-[acyl-carrier protein] + Methanol (R09725, EC 3.1.1.85). Catalysed by pimeloyl-[acyl-carrier protein] methyl ester esterase: CFBP1590_0567.

## Riboflavin biosynthesis, plants and bacteria, GTP => riboflavin/FMN/FAD (module M00125, complete in this genome)
1. GTP => 2,5-Diamino-6-(5-phospho-D-ribosylamino)pyrimidin-4(3H)-one. GTP + 4 H2O <=> Formate + 2,5-Diamino-6-(5-phospho-D-ribosylamino)pyrimidin-4(3H)-one + 2 Orthophosphate (R00425, EC 3.5.4.25). Catalysed by GTP cyclohydrolase II: ribA (CFBP1590_0803); 3,4-dihydroxy 2-butanone 4-phosphate synthase / GTP cyclohydrolase II: ribB (CFBP1590_0799), ribB (CFBP1590__2530).
2. 2,5-Diamino-6-(5-phospho-D-ribosylamino)pyrimidin-4(3H)-one => 5-Amino-6-(5'-phosphoribosylamino)uracil. 2,5-Diamino-6-(5-phospho-D-ribosylamino)pyrimidin-4(3H)-one + H2O <=> 5-Amino-6-(5'-phosphoribosylamino)uracil + Ammonia (R03459, EC 3.5.4.26). Catalysed by diaminohydroxyphosphoribosylaminopyrimidine deaminase / 5-amino-6-(5-phosphoribosylamino)uracil reductase: ribD (CFBP1590_0797).
3. 5-Amino-6-(5'-phosphoribosylamino)uracil => 5-Amino-6-(5'-phospho-D-ribitylamino)uracil. 5-Amino-6-(5'-phospho-D-ribitylamino)uracil + NADP+ <=> 5-Amino-6-(5'-phosphoribosylamino)uracil + NADPH + H+ (R03458, EC 1.1.1.193). Catalysed by diaminohydroxyphosphoribosylaminopyrimidine deaminase / 5-amino-6-(5-phosphoribosylamino)uracil reductase: ribD.
4. 5-Amino-6-(5'-phospho-D-ribitylamino)uracil => 5-Amino-6-(1-D-ribitylamino)uracil. 5-Amino-6-(5'-phospho-D-ribitylamino)uracil + H2O <=> 5-Amino-6-(1-D-ribitylamino)uracil + Orthophosphate (R07280, EC 3.1.3.104). Catalysed by FMN hydrolase / 5-amino-6-(5-phospho-D-ribitylamino)uracil phosphatase: CFBP1590_0248.
5. New starting compound: D-Ribulose 5-phosphate => L-3,4-Dihydroxybutan-2-one 4-phosphate. D-Ribulose 5-phosphate <=> L-3,4-Dihydroxybutan-2-one 4-phosphate + Formate (R07281, EC 4.1.99.12). Catalysed by 3,4-dihydroxy 2-butanone 4-phosphate synthase / GTP cyclohydrolase II: ribB.
6. 5-Amino-6-(1-D-ribitylamino)uracil + L-3,4-Dihydroxybutan-2-one 4-phosphate => 6,7-Dimethyl-8-(D-ribityl)lumazine. 5-Amino-6-(1-D-ribitylamino)uracil + L-3,4-Dihydroxybutan-2-one 4-phosphate <=> 6,7-Dimethyl-8-(D-ribityl)lumazine + 2 H2O + Orthophosphate (R04457, EC 2.5.1.78). Catalysed by 6,7-dimethyl-8-ribityllumazine synthase: ribH1 (CFBP1590_0800), ribH2 (CFBP1590__1699).
7. 6,7-Dimethyl-8-(D-ribityl)lumazine => Riboflavin. 2 6,7-Dimethyl-8-(D-ribityl)lumazine <=> Riboflavin + 5-Amino-6-(1-D-ribitylamino)uracil (R00066, EC 2.5.1.9). Catalysed by riboflavin synthase: ribE (CFBP1590_0798).
8. Riboflavin => FMN. ATP + Riboflavin <=> ADP + FMN (R00549, EC 2.7.1.26). Catalysed by riboflavin kinase / FMN adenylyltransferase: ribF (CFBP1590__1016).
9. FMN => FAD. ATP + FMN <=> Diphosphate + FAD (R00161, EC 2.7.7.2). Catalysed by riboflavin kinase / FMN adenylyltransferase: ribF.

## Ubiquinone biosynthesis, prokaryotes, chorismate (+ polyprenyl-PP) => ubiquinol (module M00117, complete in this genome)
1. Chorismate <=> 4-Hydroxybenzoate. 4-Hydroxybenzoate + Pyruvate <=> Chorismate (R01302, EC 4.1.3.40). Catalysed by chorismate lyase: ubiC (CFBP1590__5342).
2. 4-Hydroxybenzoate + all-trans-Polyprenyl diphosphate => 4-Hydroxy-3-polyprenylbenzoate. all-trans-Polyprenyl diphosphate + 4-Hydroxybenzoate <=> 4-Hydroxy-3-polyprenylbenzoate + Diphosphate (R05000, EC 2.5.1.39). Catalysed by 4-hydroxybenzoate polyprenyltransferase: ubiA (CFBP1590__5343).
3. 4-Hydroxy-3-polyprenylbenzoate => 2-Polyprenylphenol. 2-Polyprenylphenol + CO2 <=> 4-Hydroxy-3-polyprenylbenzoate (R04985, EC 4.1.1.98). Catalysed by 4-hydroxy-3-polyprenylbenzoate decarboxylase: ubiD (CFBP1590_0294); flavin prenyltransferase: CFBP1590_0826.
4. 2-Polyprenylphenol => 2-Polyprenyl-6-hydroxyphenol. 2-Polyprenylphenol + NADPH + H+ + Oxygen <=> 2-Polyprenyl-6-hydroxyphenol + NADP+ + H2O (R08768, EC 1.14.13.240). Catalysed by 2-polyprenylphenol 6-hydroxylase: ubiI (CFBP1590_0310).
5. 2-Polyprenyl-6-hydroxyphenol => 2-Polyprenyl-6-methoxyphenol. 2-Polyprenyl-6-hydroxyphenol + S-Adenosyl-L-methionine <=> 2-Polyprenyl-6-methoxyphenol + S-Adenosyl-L-homocysteine (R08769, EC 2.1.1.222). Catalysed by 2-polyprenyl-6-hydroxyphenyl methylase / 3-demethylubiquinone-9 3-methyltransferase: ubiG (CFBP1590__1616).
6. 2-Polyprenyl-6-methoxyphenol => 2-Methoxy-6-all-trans-polyprenyl-1,4-benzoquinol. 2-Polyprenyl-6-methoxyphenol + Oxygen <=> 2-Methoxy-6-all-trans-polyprenyl-1,4-benzoquinol + H2O (R12658, EC 1.14.13.-). Catalysed by 2-octaprenyl-6-methoxyphenol hydroxylase: CFBP1590_0309.
7. 2-Methoxy-6-all-trans-polyprenyl-1,4-benzoquinol => 5-Methoxy-2-methyl-3-(all-trans-polyprenyl)benzene-1,4-diol. S-Adenosyl-L-methionine + 2-Methoxy-6-all-trans-polyprenyl-1,4-benzoquinol <=> S-Adenosyl-L-homocysteine + 5-Methoxy-2-methyl-3-(all-trans-polyprenyl)benzene-1,4-diol (R09737, EC 2.1.1.201). Catalysed by demethylmenaquinone methyltransferase / 2-methoxy-6-polyprenyl-1,4-benzoquinol methylase: ubiE (CFBP1590__4939).
8. 5-Methoxy-2-methyl-3-(all-trans-polyprenyl)benzene-1,4-diol => 3-Demethylubiquinol. 5-Methoxy-2-methyl-3-(all-trans-polyprenyl)benzene-1,4-diol + Reduced acceptor + Oxygen <=> 3-Demethylubiquinol + Acceptor + H2O (R12067, EC 1.14.99.60). Catalysed by 3-demethoxyubiquinol 3-hydroxylase: coq7 (CFBP1590_0709).
9. 3-Demethylubiquinol => Ubiquinol. S-Adenosyl-L-methionine + 3-Demethylubiquinol <=> S-Adenosyl-L-homocysteine + Ubiquinol (R12657, EC 2.1.1.64). Catalysed by 2-polyprenyl-6-hydroxyphenyl methylase / 3-demethylubiquinone-9 3-methyltransferase: ubiG.

## Siroheme biosynthesis, glutamyl-tRNA => siroheme (module M00846, complete in this genome)
1. L-Glutamyl-tRNA(Glu) => (S)-4-Amino-5-oxopentanoate. Reaction R04109 (hemA), as in step 2 of module M00121.
2. (S)-4-Amino-5-oxopentanoate => 5-Aminolevulinate. Reaction R02272 (hemL), as in step 3 of module M00121.
3. 5-Aminolevulinate => Porphobilinogen. Reaction R00036 (hemB), as in step 4 of module M00121.
4. Porphobilinogen => Hydroxymethylbilane. Reaction R00084 (hemC), as in step 5 of module M00121.
5. Hydroxymethylbilane => Uroporphyrinogen III. Reaction R03165 (hemD), as in step 6 of module M00121.
6. Uroporphyrinogen III => Precorrin 2. 2 S-Adenosyl-L-methionine + Uroporphyrinogen III <=> 2 S-Adenosyl-L-homocysteine + Precorrin 2 (R03194, EC 2.1.1.107). Catalysed by uroporphyrin-III C-methyltransferase / precorrin-2 dehydrogenase / sirohydrochlorin ferrochelatase: cysG (CFBP1590__3269); uroporphyrin-III C-methyltransferase: cobA (CFBP1590__2148); uroporphyrin-III C-methyltransferase: CFBP1590_0265.
7. Precorrin 2 => Sirohydrochlorin. Precorrin 2 + NAD+ <=> Sirohydrochlorin + NADH + H+ (R03947, EC 1.3.1.76). Catalysed by uroporphyrin-III C-methyltransferase / precorrin-2 dehydrogenase / sirohydrochlorin ferrochelatase: cysG.
8. Sirohydrochlorin => Siroheme. Siroheme + 2 H+ <=> Fe2+ + Sirohydrochlorin (R02864, EC 4.99.1.4). Catalysed by uroporphyrin-III C-methyltransferase / precorrin-2 dehydrogenase / sirohydrochlorin ferrochelatase: cysG.

## Tetrahydrofolate biosynthesis, GTP => THF (module M00126, complete in this genome)
1. GTP => Formamidopyrimidine nucleoside triphosphate. GTP + H2O <=> Formamidopyrimidine nucleoside triphosphate (R00428, EC 3.5.4.16). Catalysed by GTP cyclohydrolase IA: folE2 (CFBP1590__1903), folE1 (CFBP1590__4336); GTP cyclohydrolase IB: folE2 (CFBP1590__3144).
2. Formamidopyrimidine nucleoside triphosphate => 2,5-Diaminopyrimidine nucleoside triphosphate. Formamidopyrimidine nucleoside triphosphate + H2O <=> 2,5-Diaminopyrimidine nucleoside triphosphate + Formate (R05046, EC 3.5.4.16). Catalysed by GTP cyclohydrolase IA: folE2, folE1; GTP cyclohydrolase IB: folE2.
3. 2,5-Diaminopyrimidine nucleoside triphosphate <=> 2,5-Diamino-6-(5'-triphosphoryl-3',4'-trihydroxy-2'-oxopentyl)-amino-4-oxopyrimidine (R05048, EC 3.5.4.16). Catalysed by GTP cyclohydrolase IA: folE2, folE1; GTP cyclohydrolase IB: folE2.
4. 2,5-Diamino-6-(5'-triphosphoryl-3',4'-trihydroxy-2'-oxopentyl)-amino-4-oxopyrimidine => 7,8-Dihydroneopterin 3'-triphosphate. 7,8-Dihydroneopterin 3'-triphosphate + H2O <=> 2,5-Diamino-6-(5'-triphosphoryl-3',4'-trihydroxy-2'-oxopentyl)-amino-4-oxopyrimidine (R04639, EC 3.5.4.16). Catalysed by GTP cyclohydrolase IA: folE2, folE1; GTP cyclohydrolase IB: folE2.
5. 7,8-Dihydroneopterin 3'-triphosphate => Dihydroneopterin phosphate. Reaction R04638.
6. Dihydroneopterin phosphate => 7,8-Dihydroneopterin. Reaction R04621.
  Alternative to steps 5-6: 7,8-Dihydroneopterin 3'-triphosphate => 7,8-Dihydroneopterin. 7,8-Dihydroneopterin 3'-triphosphate + 3 H2O <=> 7,8-Dihydroneopterin + 3 Orthophosphate (R04620, EC 3.1.3.1). Catalysed by alkaline phosphatase D: CFBP1590__1080, phoD (CFBP1590__4575).
7. 7,8-Dihydroneopterin => 6-(Hydroxymethyl)-7,8-dihydropterin. 7,8-Dihydroneopterin <=> Glycolaldehyde + 6-(Hydroxymethyl)-7,8-dihydropterin (R03504, EC 4.1.2.25). Catalysed by 7,8-dihydroneopterin aldolase/epimerase/oxygenase: CFBP1590_0650.
8. 6-(Hydroxymethyl)-7,8-dihydropterin => 6-Hydroxymethyl-7,8-dihydropterin diphosphate. ATP + 6-(Hydroxymethyl)-7,8-dihydropterin <=> AMP + 6-Hydroxymethyl-7,8-dihydropterin diphosphate (R03503, EC 2.7.6.3). Catalysed by 2-amino-4-hydroxy-6-hydroxymethyldihydropteridine diphosphokinase: CFBP1590_0651, folK (CFBP1590__4480).
9. From the product of step 7: 6-(Hydroxymethyl)-7,8-dihydropterin => Dihydropteroate. 6-(Hydroxymethyl)-7,8-dihydropterin + 4-Aminobenzoate <=> Dihydropteroate + H2O (R03066, EC 2.5.1.15). Catalysed by dihydropteroate synthase: folP (CFBP1590__4503).
10. From the product of step 8: 6-Hydroxymethyl-7,8-dihydropterin diphosphate => Dihydropteroate. 6-Hydroxymethyl-7,8-dihydropterin diphosphate + 4-Aminobenzoate <=> Diphosphate + Dihydropteroate (R03067, EC 2.5.1.15). Catalysed by dihydropteroate synthase: folP.
11. Dihydropteroate => Dihydrofolate. ATP + Dihydropteroate + L-Glutamate <=> ADP + Orthophosphate + Dihydrofolate (R02237, EC 6.3.2.12, 6.3.2.17). Catalysed by dihydrofolate synthase / folylpolyglutamate synthase: folC (CFBP1590__3794).
12. Dihydrofolate <=> Tetrahydrofolate. Tetrahydrofolate + NAD+ <=> Dihydrofolate + NADH + H+ (R00936, EC 1.5.1.3). Catalysed by dihydrofolate reductase: CFBP1590__4917. Alternatively: Tetrahydrofolate + NADP+ <=> Dihydrofolate + NADPH + H+ (R00939, EC 1.5.1.3). Catalysed by dihydrofolate reductase: CFBP1590__4917.

## Pyridoxal phosphate biosynthesis, erythrose-4P => pyridoxal-P (module M00124, complete in this genome)
1. D-Erythrose 4-phosphate <=> 4-Phospho-D-erythronate. D-Erythrose 4-phosphate + NAD+ + H2O <=> 4-Phospho-D-erythronate + NADH + H+ (R01825, EC 1.2.1.72). Catalysed by D-erythrose 4-phosphate dehydrogenase: epd (CFBP1590_0507).
2. 4-Phospho-D-erythronate <=> 2-Oxo-3-hydroxy-4-phosphobutanoate. 4-Phospho-D-erythronate + NAD+ <=> 2-Oxo-3-hydroxy-4-phosphobutanoate + NADH + H+ (R04210, EC 1.1.1.290). Catalysed by erythronate-4-phosphate dehydrogenase: pdxB (CFBP1590__1886).
3. 2-Oxo-3-hydroxy-4-phosphobutanoate <=> O-Phospho-4-hydroxy-L-threonine. O-Phospho-4-hydroxy-L-threonine + 2-Oxoglutarate <=> 2-Oxo-3-hydroxy-4-phosphobutanoate + L-Glutamate (R05085, EC 2.6.1.52). Catalysed by phosphoserine aminotransferase: serC (CFBP1590__1620).
4. O-Phospho-4-hydroxy-L-threonine => 2-Amino-3-oxo-4-phosphonooxybutyrate. O-Phospho-4-hydroxy-L-threonine + NAD+ <=> 2-Amino-3-oxo-4-phosphonooxybutyrate + NADH + H+ (R05681, EC 1.1.1.262). Catalysed by 4-hydroxythreonine-4-phosphate dehydrogenase: pdxA (CFBP1590_0660).
5. 2-Amino-3-oxo-4-phosphonooxybutyrate => 3-Amino-2-oxopropyl phosphate. 2-Amino-3-oxo-4-phosphonooxybutyrate <=> 3-Amino-2-oxopropyl phosphate + CO2 (R07406, EC 1.1.1.262). Catalysed by 4-hydroxythreonine-4-phosphate dehydrogenase: pdxA.
6. 3-Amino-2-oxopropyl phosphate => Pyridoxine phosphate. 3-Amino-2-oxopropyl phosphate + 1-Deoxy-D-xylulose 5-phosphate <=> Pyridoxine phosphate + Orthophosphate + 2 H2O (R05838, EC 2.6.99.2). Catalysed by pyridoxine 5-phosphate synthase: pdxJ (CFBP1590__1342).
7. Pyridoxine phosphate => Pyridoxal phosphate. Pyridoxine phosphate + Oxygen <=> Hydrogen peroxide + Pyridoxal phosphate (R00278, EC 1.4.3.5). Catalysed by pyridoxamine 5'-phosphate oxidase: pdxH (CFBP1590__1443).

## Pyrimidine ribonucleotide biosynthesis, UMP => UDP/UTP,CDP/CTP (module M00052, complete in this genome)
1. UMP <=> UDP. ATP + UMP <=> ADP + UDP (R00158, EC 2.7.4.22). Catalysed by uridylate kinase: pyrH (CFBP1590__4044).
2. UDP <=> UTP. ATP + UDP <=> ADP + UTP (R00156, EC 2.7.4.6). Catalysed by nucleoside-diphosphate kinase: ndk (CFBP1590__4152).
3. UTP => CTP. ATP + UTP + Ammonia <=> ADP + Orthophosphate + CTP (R00571, EC 6.3.4.2). Catalysed by CTP synthase: pyrG (CFBP1590__4027). Alternatively: ATP + UTP + L-Glutamine + H2O <=> ADP + Orthophosphate + CTP + L-Glutamate (R00573, EC 6.3.4.2). Catalysed by CTP synthase: pyrG.
4. CTP <=> CDP. ATP + CDP <=> ADP + CTP (R00570, EC 2.7.4.6). Catalysed by nucleoside-diphosphate kinase: ndk.

## NAD biosynthesis, aspartate => quinolinate => NAD (module M00115, complete in this genome)
1. L-Aspartate => Iminoaspartate. L-Aspartate + Oxygen <=> Iminoaspartate + Hydrogen peroxide (R00481, EC 1.4.3.16). Catalysed by L-aspartate oxidase: nadB (CFBP1590__1330).
2. Iminoaspartate => Quinolinate. Quinolinate + 2 H2O + Orthophosphate <=> Iminoaspartate + Glycerone phosphate (R04292, EC 2.5.1.72). Catalysed by quinolinate synthase: nadA (CFBP1590__3959).
3. Quinolinate => Nicotinate D-ribonucleotide. Nicotinate D-ribonucleotide + Diphosphate + CO2 <=> Quinolinate + 5-Phospho-alpha-D-ribose 1-diphosphate (R03348, EC 2.4.2.19). Catalysed by nicotinate-nucleotide pyrophosphorylase (carboxylating): nadC (CFBP1590__1071).
4. Nicotinate D-ribonucleotide => Deamino-NAD+. ATP + Nicotinate D-ribonucleotide <=> Diphosphate + Deamino-NAD+ (R03005, EC 2.7.7.18). Catalysed by nicotinate-nucleotide adenylyltransferase: nadD (CFBP1590_0837), CFBP1590__3664.
5. Deamino-NAD+ => NAD+. ATP + Deamino-NAD+ + Ammonia <=> AMP + Diphosphate + NAD+ (R00189, EC 6.3.1.5). Catalysed by NAD+ synthase: nadE (CFBP1590__3661), nadE (CFBP1590__4744).

## Pantothenate biosynthesis, valine/L-aspartate => pantothenate (module M00119, complete in this genome)
1. L-Valine <=> 3-Methyl-2-oxobutanoic acid. L-Valine + 2-Oxoglutarate <=> 3-Methyl-2-oxobutanoic acid + L-Glutamate (R01214, EC 2.6.1.42). Catalysed by branched-chain amino acid aminotransferase: ilvE (CFBP1590__4195).
2. 3-Methyl-2-oxobutanoic acid => 2-Dehydropantoate. 5,10-Methylenetetrahydrofolate + 3-Methyl-2-oxobutanoic acid + H2O <=> Tetrahydrofolate + 2-Dehydropantoate (R01226, EC 2.1.2.11). Catalysed by 3-methyl-2-oxobutanoate hydroxymethyltransferase: panB (CFBP1590__4481).
3. 2-Dehydropantoate => (R)-Pantoate. (R)-Pantoate + NADP+ <=> 2-Dehydropantoate + NADPH + H+ (R02472, EC 1.1.1.169). Catalysed by 2-dehydropantoate 2-reductase: panE (CFBP1590__1187), CFBP1590__2124, CFBP1590__3451.
4. New starting compound: L-Aspartate => beta-Alanine. L-Aspartate <=> beta-Alanine + CO2 (R00489, EC 4.1.1.11). Catalysed by aspartate 1-decarboxylase: panD (CFBP1590__4483).
5. (R)-Pantoate + beta-Alanine => Pantothenate. ATP + (R)-Pantoate + beta-Alanine <=> AMP + Diphosphate + Pantothenate (R02473, EC 6.3.2.1). Catalysed by pantoate--beta-alanine ligase: panC (CFBP1590__4482).

## Coenzyme A biosynthesis, pantothenate => CoA (module M00120, complete in this genome)
1. Pantothenate => D-4'-Phosphopantothenate. ATP + Pantothenate <=> ADP + D-4'-Phosphopantothenate (R03018, EC 2.7.1.33). Catalysed by type III pantothenate kinase: coaX (CFBP1590_0720).
2. D-4'-Phosphopantothenate => (R)-4'-Phosphopantothenoyl-L-cysteine. CTP + D-4'-Phosphopantothenate + L-Cysteine <=> CMP + Diphosphate + (R)-4'-Phosphopantothenoyl-L-cysteine (R04231, EC 6.3.2.5). Catalysed by phosphopantothenoylcysteine decarboxylase / phosphopantothenate---cysteine ligase: coaBC (CFBP1590_0198).
3. (R)-4'-Phosphopantothenoyl-L-cysteine => Pantetheine 4'-phosphate. (R)-4'-Phosphopantothenoyl-L-cysteine <=> Pantetheine 4'-phosphate + CO2 (R03269, EC 4.1.1.36). Catalysed by phosphopantothenoylcysteine decarboxylase / phosphopantothenate---cysteine ligase: coaBC.
4. Pantetheine 4'-phosphate => Dephospho-CoA. ATP + Pantetheine 4'-phosphate <=> Diphosphate + Dephospho-CoA (R03035, EC 2.7.7.3). Catalysed by pantetheine-phosphate adenylyltransferase: coaD (CFBP1590__4906).
